Burkholderia.gladioli_21_model (LanCong07/maize): Xenobiotic tolerance
Organism: Burkholderia gladioli
9 reactions and 1 gene.
The model file names no subsystems; reactions are grouped by the subsystem or pathway that their identifiers have in BiGG, VMH, KEGG or MetaCyc, so a group may be only a fragment of its pathway.

1. TNT nitroreductase 4 Hydroxylamino 2 6 dinitrotoluene (TNTR1x)
   H+ + 2 NADH + 2 4 6 Trinitrotoluene => 4 Hydroxylamino 2 6 dinitrotoluene + H2O + 2 NAD+  (cytosol)

2. 2 4 6 dinitrotoluene meisenheimer dihydrideTNT derived hydroxylamines condensation (TNTHAC1)
   4 Hydroxylamino 2 6 dinitrotoluene + 2 4 6 trinitrotoluene Meisenheimer dihydride complex => N N bis 3 5 dinitrotolyl amine + H2O + Nitrite  (cytosol)
   Genes: none (spontaneous)

3. N N bis 3 5 dinitrotolyl  amine extrusion pump (DNTAep)
   N N bis 3 5 dinitrotolyl amine [cytosol] + H+ [periplasm] => N N bis 3 5 dinitrotolyl amine [extracellular space] + H+ [cytosol]
   Genes: bin4_fa_49

4. TNT nitroreductase 2 Hydroxylamino 4 6 dinitrotoluene (TNTR2x)
   H+ + 2 NADH + 2 4 6 Trinitrotoluene => 2 Hydroxylamino 4 6 dinitrotoluene + H2O + 2 NAD+  (cytosol)

5. 2 4 6 dinitrotoluene meisenheimer dihydrideTNT derived hydroxylamines condensation (TNTHAC2)
   2 Hydroxylamino 4 6 dinitrotoluene + 2 4 6 trinitrotoluene Meisenheimer dihydride complex => N 2 methyl 3 5 dinitrophenyl 4 methyl 3 5 dinitroaniline + H2O + Nitrite  (cytosol)
   Genes: none (spontaneous)

6. N  2 methyl 3 5 dinitrophenyl  4 methyl 3 5 dinitroaniline extrusion pump (MDNTHAep)
   N 2 methyl 3 5 dinitrophenyl 4 methyl 3 5 dinitroaniline [cytosol] + H+ [periplasm] => N 2 methyl 3 5 dinitrophenyl 4 methyl 3 5 dinitroaniline [extracellular space] + H+ [cytosol]
   Genes: bin4_fa_49

7. TNT nitroreductase Meisenheimer monohydride complex forming (TNTR3)
   H+ + NADPH + 2 2 4 6 Trinitrotoluene => NADP+ + 2 2 4 6 Trinitrotoluene Meisenheimer monohydride complex  (cytosol)

8. TNT nitroreductase Meisenheimer dihydride complex forming (TNTR4)
   H+ + NADPH + 2 2 4 6 Trinitrotoluene Meisenheimer monohydride complex => NADP+ + 2 2 4 6 trinitrotoluene Meisenheimer dihydride complex  (cytosol)

9. 2 4 6 trinitrotoluene extrusion pump (TNTep)
   H+ [periplasm] + 2 4 6 Trinitrotoluene [cytosol] => H+ [cytosol] + 2 4 6 Trinitrotoluene [extracellular space]
   Genes: bin4_fa_49